Cardiolipin Biosynthesis CL(16:1(9Z)/18:2(9Z,11Z)/16:0/18:1(9Z)) (SMP0210185)

Organism: Homo sapiens
Category: Metabolic

Description
Cardiolipin (CL) is an important component of the inner mitochondrial membrane where it constitutes about 20% of the total lipid composition. It is essential for the optimal function of numerous enzymes that are involved in mitochondrial energy metabolism (Wikipedia). Cardiolipin biosynthesis occurs mainly in the mitochondria, but there also exists an alternative synthesis route for CDP-diacylglycerol that takes place in the endoplasmic reticulum. This second route may supplement this pathway. All membrane-localized enzymes are coloured dark green in the image. First, dihydroxyacetone phosphate (or glycerone phosphate) from glycolysis is used by the cytosolic enzyme glycerol-3-phosphate dehydrogenase [NAD(+)] to synthesize sn-glycerol 3-phosphate. Second, the mitochondrial outer membrane enzyme glycerol-3-phosphate acyltransferase esterifies an acyl-group to the sn-1 position of sn-glycerol 3-phosphate to form 1-acyl-sn-glycerol 3-phosphate (lysophosphatidic acid or LPA). Third, the enzyme 1-acyl-sn-glycerol-3-phosphate acyltransferase converts LPA into phosphatidic acid (PA or 1,2-diacyl-sn-glycerol 3-phosphate) by esterifying an acyl-group to the sn-2 position of the glycerol backbone. PA is then transferred to the inner mitochondrial membrane to continue cardiolipin synthesis. Fourth, magnesium-dependent phosphatidate cytidylyltransferase catalyzes the conversion of PA into CDP-diacylglycerol. Fifth, CDP-diacylglycerol--glycerol-3-phosphate 3-phosphatidyltransferase synthesizes phosphatidylglycerophosphate (PGP). Sixth, phosphatidylglycerophosphatase and protein-tyrosine phosphatase dephosphorylates PGP to form phosphatidylglycerol (PG). Last, cardiolipin synthase catalyzes the synthesis of cardiolipin by transferring a phosphatidyl group from a second CDP-diacylglycerol to PG. It requires a divalent metal cation cofactor.

References
PMID 16678169, PMID 21173190, PMID 22409430, PMID 18238778, PMID 16460752, PMID 24549054, PMID 7772607, PMID 14702039, PMID 17974005